output_pathwaytools_sf301 (PaulineGHG/aucomana): L-methionine biosynthesis II (plants)
Organism: an organism or community that the file does not name
6 reactions and 5 genes.

- L-homoserine + ATP -> H+ + O-phospho-L-homoserine + ADP in the cytosol. homoserine kinase, encoded by SF0003.
- L-cysteine + O-phospho-L-homoserine -> L-cystathionine + phosphate in the cytosol. cystathionine gamma-synthase, encoded by SF4017.
- L-cystathionine -> 2-aminoprop-2-enoate + L-homocysteine in the cytosol. cystathionine beta-lyase; maltose regulon modulator, encoded by (SF3053) or (SF1647).
- 2-aminoprop-2-enoate -> 2-iminopropanoate in the cytosol. RXN-15124, no gene assigned.
- 2-iminopropanoate + H2O -> pyruvate + ammonium in the cytosol. RXN-15127, no gene assigned.
- 5-methyltetrahydropteroyl tri-L-glutamate + L-homocysteine -> tetrahydropteroyl tri-L-glutamate + L-methionine in the cytosol. tetrahydropteroyltriglutamate methyltransferase, encoded by SF3907.

Genes: SF4017, SF3907, SF0003, SF3053, SF1647